One subsystem of 1870984.4 (emmamglass/ProbioticsAndWomensHealth), a genome-scale metabolic model of Anaerococcus mediterraneensis: 19 reactions and 1 gene.
The model file names no subsystems; reactions are grouped by the subsystem or pathway that their identifiers have in BiGG, VMH, KEGG or MetaCyc, so a group may be only a fragment of its pathway.
Gene identifiers with a prefix, such as boi:BLM15_03060, appear to be sequence matches in KEGG and can belong to other species.

- 2,3-Epoxyaflatoxin B1 + GSH <=> Aflatoxin B1exo-8,9-epoxide-GSH in the cytosol. glutathione-S-transferase (EC 2.5.1.18), encoded by boi:BLM15_03060.
- 2,2-Dichlorooxirane + GSH <=> 2-(S-Glutathionyl)acetyl chloride + Cl- + H+ in the cytosol. 1,1-Dichloroethylene-Epoxide:Glutathione S-(Chloroepoxyethyl)Transferase [2-(S-Glutathionyl)Acetyl-Chloride-Forming] (EC 2.5.1.18), encoded by boi:BLM15_03060.
- TCE + GSH <=> DCVG + H+ + Cl- in the cytosol. Trichloroethene:Glutathione S-(1,2-Dichlorovinyl)Transferase (EC 2.5.1.18), encoded by boi:BLM15_03060.
- GSH + 2-(S-Glutathionyl)acetyl chloride <=> 2-(S-Glutathionyl)acetyl glutathione + H+ + Cl- in the cytosol. 2-(S-Glutathionyl)Acetyl-Chloride:Glutathione 2-(S-Glutathionyl)Acetyltransferase (EC 2.5.1.18), encoded by boi:BLM15_03060.
- Chloroacetyl chloride + GSH <=> S-(2-Chloroacetyl)glutathione + H+ + Cl- in the cytosol. Chloroacetyl-Chloride:Glutathione S-Chloroacetyltransferase (EC 2.5.1.18), encoded by boi:BLM15_03060.
- 1-Nitronaphthalene-5,6-oxide + GSH <=> 1-Nitro-5-hydroxy-6-glutathionyl-5,6-dihydronaphthalene in the cytosol. 1-Nitro-5-Hydroxy-6-Glutathionyl-5,6-Dihydronaphthalene Glutathione-Lyase (Epoxide-Forming) (EC 2.5.1.18), encoded by boi:BLM15_03060.
- 1-Nitronaphthalene-7,8-oxide + GSH <=> 1-Nitro-7-hydroxy-8-glutathionyl-7,8-dihydronaphthalene in the cytosol. 1-Nitro-7-Hydroxy-8-Glutathionyl-7,8-Dihydronaphthalene Glutathione-Lyase (Epoxide-Forming) (EC 2.5.1.18), encoded by boi:BLM15_03060.
- Bromobenzene-2,3-oxide + GSH <=> 2,3-Dihydro-2-S-glutathionyl-3-hydroxy bromobenzene in the cytosol. 2,3-Dihydro-2-S-Glutathionyl-3-Hydroxy Bromobenzene Glutathione-Lyase (Epoxide-Forming) (EC 2.5.1.18), encoded by boi:BLM15_03060.
- Benzo[a]pyrene-cis-7,8-dihydrodiol + GSH <=> 7,8-Dihydro-7-hydroxy-8-S-glutathionyl-benzo[a]pyrene + H2O in the cytosol. 7,8-dihydro-7-hydroxy-8-S-glutathionyl-benzo[a]pyrene hydrolase (EC 2.5.1.18), encoded by boi:BLM15_03060.
- (1S,2R)-Naphthalene epoxide + GSH <=> (1S)-Hydroxy-(2S)-glutathionyl-1,2-dihydronaphthalene in the cytosol. (1S)-Hydroxy-(2S)-Glutathionyl-1,2-Dihydronaphthalene Glutathione-Lyase (Epoxide-Forming) (EC 2.5.1.18), encoded by boi:BLM15_03060.
- 2,2-Dichloroacetaldehyde + GSH <=> S-(2,2-Dichloro-1-hydroxy)ethyl glutathione in the cytosol. S-(2,2-Dichloro-1-Hydroxy)Ethyl-Glutathione 2,2-Dichloroacetaldehyde-Lyase (Glutathione-Forming) (EC 2.5.1.18), encoded by boi:BLM15_03060.
- Benzo[a]pyrene-4,5-oxide + GSH <=> 4,5-Dihydro-4-hydroxy-5-S-glutathionyl-benzo[a]pyrene in the cytosol. 4,5-Dihydro-4-Hydroxy-5-S-Glutathionyl-Benzo[A]Pyrene Glutathione-Lyase (Epoxide-Forming) (EC 2.5.1.18), encoded by boi:BLM15_03060.
- 2-Bromoacetaldehyde + GSH <=> HBr + S-(Formylmethyl)glutathione + H+ in the cytosol. 2-Bromoacetaldehyde:Glutathione S-(Formylmethyl)Transferase (EC 2.5.1.18), encoded by boi:BLM15_03060.
- 1,2-Dibromoethane + GSH <=> Glutathione episulfonium ion + H+ + 2 HBr in the cytosol. 1,2-Dibromoethane:Glutathione Ethylenetransferase (EC 2.5.1.18), encoded by boi:BLM15_03060.
- GSH + (1S,2R)-Naphthalene epoxide <=> (1R)-Glutathionyl-(2R)-hydroxy-1,2-dihydronaphthalene in the cytosol. (1R)-Glutathionyl-(2R)-Hydroxy-1,2-Dihydronaphthalene Glutathione-Lyase (Epoxide-Forming) (EC 2.5.1.18), encoded by boi:BLM15_03060.
- Bromobenzene-3,4-oxide + GSH <=> 3,4-Dihydro-3-hydroxy-4-S-glutathionyl bromobenzene in the cytosol. 3,4-Dihydro-3-Hydroxy-4-S-Glutathionyl Bromobenzene Glutathione-Lyase (Epoxide-Forming) (EC 2.5.1.18), encoded by boi:BLM15_03060.
- GSH + 1-Nitronaphthalene-5,6-oxide <=> 1-Nitro-5-glutathionyl-6-hydroxy-5,6-dihydronaphthalene in the cytosol. 1-Nitro-5-Glutathionyl-6-Hydroxy-5,6-Dihydronaphthalene Glutathione-Lyase (Epoxide-Forming) (EC 2.5.1.18), encoded by boi:BLM15_03060.
- (1R,2S)-Naphthalene epoxide + GSH <=> (1R)-Hydroxy-(2R)-glutathionyl-1,2-dihydronaphthalene in the cytosol. (1R)-Hydroxy-(2R)-Glutathionyl-1,2-Dihydronaphthalene Glutathione-Lyase (Epoxide-Forming) (EC 2.5.1.18), encoded by boi:BLM15_03060.
- GSH + 1-Nitronaphthalene-7,8-oxide <=> 1-Nitro-7-glutathionyl-8-hydroxy-7,8-dihydronaphthalene in the cytosol. 1-Nitro-7-Glutathionyl-8-Hydroxy-7,8-Dihydronaphthalene Glutathione-Lyase (Epoxide-Forming) (EC 2.5.1.18), encoded by boi:BLM15_03060.

Subsystem: Metabolism of xenobiotics by cytochrome P450